Phosphatidylcholine Biosynthesis PC(20:5(5Z,8Z,11Z,14Z,17Z)/20:5(5Z,8Z,11Z,14Z,17Z)) (SMP0087123, PW088142)

Organism: Rattus norvegicus
Category: Metabolite Pathway / Metabolic
Propagated by homology from PW015656

Steps
1. PS(20:5(5Z,8Z,11Z,14Z,17Z)/20:5(5Z,8Z,11Z,14Z,17Z)) => Carbon dioxide + PE(20:5(5Z,8Z,11Z,14Z,17Z)/20:5(5Z,8Z,11Z,14Z,17Z)); catalyst: Phosphatidylserine decarboxylase proenzyme, mitochondrial (Pisd)
2. Transport: PE(20:5(5Z,8Z,11Z,14Z,17Z)/20:5(5Z,8Z,11Z,14Z,17Z)) [Endoplasmic Reticulum Membrane] => PE(20:5(5Z,8Z,11Z,14Z,17Z)/20:5(5Z,8Z,11Z,14Z,17Z)) [Mitochondrial membrane]
3. Transport: PE(20:5(5Z,8Z,11Z,14Z,17Z)/20:5(5Z,8Z,11Z,14Z,17Z)) [Mitochondrial Inner Membrane] => PE(20:5(5Z,8Z,11Z,14Z,17Z)/20:5(5Z,8Z,11Z,14Z,17Z)) [Mitochondrial membrane]
4. PE(20:5(5Z,8Z,11Z,14Z,17Z)/20:5(5Z,8Z,11Z,14Z,17Z)) + S-Adenosylmethionine => S-Adenosylhomocysteine + PE-NMe(20:5(5Z,8Z,11Z,14Z,17Z)/20:5(5Z,8Z,11Z,14Z,17Z)); catalyst: Phosphatidylethanolamine N-methyltransferase (Pemt)
5. PE-NMe(20:5(5Z,8Z,11Z,14Z,17Z)/20:5(5Z,8Z,11Z,14Z,17Z)) + S-Adenosylmethionine => S-Adenosylhomocysteine + PE-NMe2(20:5(5Z,8Z,11Z,14Z,17Z)/20:5(5Z,8Z,11Z,14Z,17Z)); catalyst: Phosphatidylethanolamine N-methyltransferase (Pemt); EC 2.1.1.71
6. S-Adenosylmethionine + PE-NMe2(20:5(5Z,8Z,11Z,14Z,17Z)/20:5(5Z,8Z,11Z,14Z,17Z)) => S-Adenosylhomocysteine + PC(20:5(5Z,8Z,11Z,14Z,17Z)/20:5(5Z,8Z,11Z,14Z,17Z)); catalyst: Phosphatidylethanolamine N-methyltransferase (Pemt); EC 2.1.1.71
7. Transport: PC(20:5(5Z,8Z,11Z,14Z,17Z)/20:5(5Z,8Z,11Z,14Z,17Z)) [Endoplasmic Reticulum Membrane] => PC(20:5(5Z,8Z,11Z,14Z,17Z)/20:5(5Z,8Z,11Z,14Z,17Z)) [Mitochondrial membrane]
8. Ethanolamine + Adenosine triphosphate => Adenosine diphosphate + Hydrogen Ion + O-Phosphoethanolamine; catalyst: Choline/ethanolamine kinase (Chka); EC 2.7.1.82
9. Cytidine triphosphate + O-Phosphoethanolamine => CDP-Ethanolamine + Pyrophosphate; catalyst: Ethanolamine-phosphate cytidylyltransferase (Pcyt2); EC 2.7.7.14
10. CDP-Ethanolamine + DG(20:5(5Z,8Z,11Z,14Z,17Z)/20:5(5Z,8Z,11Z,14Z,17Z)/0:0) => Cytidine monophosphate + PE(20:5(5Z,8Z,11Z,14Z,17Z)/20:5(5Z,8Z,11Z,14Z,17Z)); catalyst: Cholinephosphotransferase 1 (Chpt1)
11. Choline + Adenosine triphosphate => Adenosine diphosphate + Phosphorylcholine; catalyst: Choline/ethanolamine kinase (Chka)
12. Cytidine triphosphate + Phosphorylcholine => CDP-Choline + Pyrophosphate; catalyst: Choline-phosphate cytidylyltransferase (Pcyt1a); EC 2.7.7.15
13. CDP-Choline + DG(20:5(5Z,8Z,11Z,14Z,17Z)/20:5(5Z,8Z,11Z,14Z,17Z)/0:0) => Cytidine monophosphate + Hydrogen Ion + PC(20:5(5Z,8Z,11Z,14Z,17Z)/20:5(5Z,8Z,11Z,14Z,17Z)); catalyst: Cholinephosphotransferase 1 (Chpt1)

Proteins
Phosphatidylethanolamine N-methyltransferase (Pemt, Q08388); Phosphatidylserine decarboxylase proenzyme, mitochondrial (Pisd, D3ZAW2); Choline-phosphate cytidylyltransferase A (Pcyt1a, P19836); Ethanolamine-phosphate cytidylyltransferase (Pcyt2, O88637); Choline kinase alpha (Chka, Q01134); Cholinephosphotransferase 1 (Chpt1, Q66H21)

Metabolites
Adenosine diphosphate; Adenosine triphosphate; CDP-Choline; CDP-Ethanolamine; Carbon dioxide; Choline; Cytidine monophosphate; Cytidine triphosphate; DG(20:5(5Z,8Z,11Z,14Z,17Z)/20:5(5Z,8Z,11Z,14Z,17Z)/0:0); Ethanolamine; Hydrogen Ion; O-Phosphoethanolamine; PC(20:5(5Z,8Z,11Z,14Z,17Z)/20:5(5Z,8Z,11Z,14Z,17Z)); PE(20:5(5Z,8Z,11Z,14Z,17Z)/20:5(5Z,8Z,11Z,14Z,17Z)); PE-NMe(20:5(5Z,8Z,11Z,14Z,17Z)/20:5(5Z,8Z,11Z,14Z,17Z)); PE-NMe2(20:5(5Z,8Z,11Z,14Z,17Z)/20:5(5Z,8Z,11Z,14Z,17Z)); PS(20:5(5Z,8Z,11Z,14Z,17Z)/20:5(5Z,8Z,11Z,14Z,17Z)); Phosphorylcholine; Pyrophosphate; S-Adenosylhomocysteine; S-Adenosylmethionine

Summary
Phosphatidylcholines (PC) are a class of phospholipids that incorporate a phosphocholine headgroup into a diacylglycerol backbone. They are the most abundant phospholipid in eukaryotic cell membranes and has both structural and signalling roles. In eukaryotes, there exist two phosphatidylcholine biosynthesis pathways: the Kennedy pathway and the methylation pathway. The Kennedy pathway begins with the direct phosphorylation of free choline into phosphocholine followed by conversion into CDP-choline and subsequently phosphatidylcholine. It is the major synthesis route in animals. The methylation pathway involves the 3 successive methylations of phosphatidylethanolamine to form phosphatidylcholine. The first reaction of the Kennedy pathway involves the cytosol-localized enzyme choline/ethanolamine kinase catalyzing the conversion of choline into phosphocholine. Second, choline-phosphate cytidylyltransferase, localized to the endoplasmic reticulum membrane, catalyzes the conversion of phosphocholine to CDP-choline. Last, choline/ethanolaminephosphotransferase catalyzes phosphatidylcholine biosynthesis from CDP-choline. It requires either magnesium or manganese ions as cofactors. A parallel Kennedy pathway forms phosphatidylethanolamine from ethanolamine - the only difference being a different enzyme, ethanolamine-phosphate cytidylyltransferase, catalyzing the second step. Phosphatidylethanolamine is also synthesized from phosphatidylserine in the mitochondrial membrane by phosphatidylserine decarboxylase. Phosphatidylethanolamine funnels into the methylation pathway in which phosphatidylethanolamine N-methyltransferase (PEMT) then catalyzes three sequential N-methylation steps to convert phosphatidylethanolamine to phosphatidylcholine. PEMT uses S-adenosyl-L-methionine as a methyl donor.

References
PMID 10493918, PMID 15489334, PMID 22673903, PMID 2166941, PMID 8381041